One subsystem of AGORA2 Salmonella enterica subsp enterica serovar Enteritidis str 2010 1237, a genome-scale metabolic model of Salmonella enterica subsp enterica serovar Enteritidis str 2010 1237, version 2.01: 7 reactions and 10 genes.

reaction | equation | compartment | EC | gene rule | PMID
N-acetylglutamate synthase | Acetyl-CoA + L-glutamate -> N-acetyl-L-glutamate(2-) + CoA + H+ | cytosol | 2.3.1.1 | 1179780.3.1542_1.peg | -
Acetylornithine deacetylase, reversible | N(2)-acetyl-L-ornithine + H2O <-> Acetate + Ornithine | cytosol | 3.5.1.14, 3.5.1.16 | 1179780.3.1816_8.peg or 1179780.3.3543_14.peg or 1179780.3.4014_10.peg | -
ornithine carbamoyltransferase | Carbamoyl phosphate + Ornithine <-> L-citrulline + H+ + phosphate | cytosol | 2.1.3.3 | 1179780.3.1096_21.peg or 1179780.3.1102_21.peg | -
Ornithine Decarboxylase | H+ + Ornithine -> CO2 + Putrescine | cytosol | 4.1.1.17 | YOU_RS0108355 or YOU_RS0100205 | -
Spermidine Synthase | S-Adenosylmethioninamine + Putrescine -> 5-Methylthioadenosine + H+ + Spermidine | cytosol | 2.5.1.16 | YOU_RS0115095 | -
N-acetyl-g-glutamyl-phosphate reductase | 2-acetamido-5-oxopentanoate + NADP+ + phosphate <-> N-acetyl-L-gamma-glutamyl phosphate(3-) + H+ + NADPH | cytosol | 1.2.1.38 | 1179780.3.3298.peg | -
L-Glutamate 5-Semialdehyde Dehydratase (Spontaneous) | L-Glutamate 5-semialdehyde -> 1-Pyrroline-5-carboxylate + H2O + H+ | cytosol | - | - | -

Subsystem: Urea cycle